Cardiolipin Biosynthesis CL(14:1(9Z)/16:0/16:0/22:1(9Z)) (PW011000)

Organism: Saccharomyces cerevisiae S288C
Source: YMDB

Reactions of these enzymes among the pathway's metabolites:
1. PA(14:1(9Z)/16:0) + Hydrogen Ion + Cytidine triphosphate => Pyrophosphate + CDP-DG(14:1(9Z)/16:0); enzyme: Phosphatidate cytidylyltransferase (CDS1), Phosphatidate cytidylyltransferase, mitochondrial (TAM41)
2. CDP-DG(14:1(9Z)/16:0) + Glycerol 3-phosphate => PGP(14:1(9Z)/16:0) + Hydrogen Ion + Cytidine monophosphate; enzyme: CDP-diacylglycerol--glycerol-3-phosphate 3-phosphatidyltransferase (PGS1)
3. PGP(14:1(9Z)/16:0) + Water => Phosphate + PG(14:1(9Z)/16:0); enzyme: Phosphatidylglycerophosphatase GEP4, mitochondrial (GEP4)
4. PG(14:1(9Z)/16:0) + CDP-DG(16:0/22:1(9Z)) => Cytidine monophosphate + Hydrogen Ion + CL(14:1(9Z)/16:0/16:0/22:1(9Z)); enzyme: Cardiolipin synthase (CRD1)
5. CL(14:1(9Z)/16:0/16:0/22:1(9Z)) => 1-MLCL(0:0/14:1(9Z)/16:0/16:0); enzyme: Cld1p (N1P9W4)
6. 2-MLCL(14:1(9Z)/16:0/16:0/0:0) => CL(14:1(9Z)/16:0/16:0/22:1(9Z)); enzyme: Taz1p (N1NWI7)

Proteins:
Probable 1-acyl-sn-glycerol-3-phosphate acyltransferase (SLC1, YDL052C, P33333); Glycerol-3-phosphate O-acyltransferase 1 (GPT1, YBL011W, P32784); Glycerol-3-phosphate O-acyltransferase 2 (GPT2, YKR067W, P36148); Lysophospholipid acyltransferase (ALE1, YOR175C, Q08548); CDP-diacylglycerol--glycerol-3-phosphate 3-phosphatidyltransferase (PGS1, YCL004W, P25578); Phosphatidate cytidylyltransferase (CDS1, YBR029C, P38221); Cardiolipin synthase (CRD1, YDL142C, Q07560); Lipase 5 (TGL5, YOR081C, Q12043); Lipase 4 (TGL4, YKR089C, P36165); Phosphatidylglycerophosphatase GEP4, mitochondrial (GEP4, YHR100C, P38812); Taz1p (N1NWI7); Cld1p (N1P9W4); Mitochondrial distribution and morphology protein 35 (MDM35, YKL053C-A, O60200); Mitochondrial distribution and morphology protein 10 (MDM10, YAL010C, P18409); Maintenance of mitochondrial morphology protein 1 (MMM1, YLL006W, P41800); Mitochondrial distribution and morphology protein 34 (MDM34, YGL219C, P53083); Phosphatidate cytidylyltransferase, mitochondrial (TAM41, YGR046W, P53230); Protein UPS1, mitochondrial (UPS1, YLR193C, Q05776); Lysophosphatidic acid:oleoyl-CoA acyltransferase 1 (LOA1, YPR139C, Q06508); Mitochondrial distribution and morphology protein 12 (MDM12, YOL009C, Q92328)

Metabolites:
Coenzyme A; Glycerol 3-phosphate; Pyrophosphate; LPA(16:0/0:0); Cytidine triphosphate; Palmityl-CoA; Dihydroxyacetone phosphate; Cytidine monophosphate; NADPH; NADP; hexadec-2-enoyl-CoA; palmitoyl-CoA; hydron; water; phosphate; PA(14:1(9Z)/16:0); PA(16:0/16:1(9Z)); CL(14:1(9Z)/16:0/16:0/22:1(9Z)); 1-MLCL(0:0/14:1(9Z)/16:0/16:0); 2-MLCL(14:1(9Z)/16:0/16:0/0:0); CDP-DG(14:1(9Z)/16:0); CDP-DG(16:0/22:1(9Z)); PGP(14:1(9Z)/16:0); PG(14:1(9Z)/16:0); Glycerone phosphate